A KEGG organism pathway
Organism: Kineothrix sedimenti (Prokaryotes > Bacteria > Clostridia > Kineothrix)
Genes are placed on KEGG's reference pathway by orthology. The organism may not use every step.
Only part of this genome's gene assignments is listed here.

## Reactions
* Hydrogen sulfide => L-Cysteine. O-Acetyl-L-serine + Hydrogen sulfide <=> L-Cysteine + Acetate (R00897, EC 2.5.1.47). Catalysed by cysteine synthase: cysK (V6984_18115).

Name of this pathway: Sulfur cycle - Kineothrix sedimenti
KEGG pathway ksi01320
Class: Pathway map

## Modules complete in this genome
* Cysteine biosynthesis, serine => cysteine (M00021)
